AGORA2 Escherichia coli KTE115: genome-scale metabolic model of Escherichia coli KTE115 (version 2.01)
AGORA2 reconstructs the metabolism of human-associated microbes: drafts from KBase/ModelSEED refined with the DEMETER pipeline (Heinken et al. 2023, PMID 36658342).

The model has 3625 reactions, 3152 metabolites and 1436 genes. Metabolites by compartment: cytosol 2022, extracellular space 565, periplasm 565.

Subsystems (reactions, genes):
- Transport, periplasmatic: 1161, 0
- Exchange/demand reaction: 583, 114
- Glycerophospholipid metabolism: 204, 72
- Drug metabolism: 185, 4
- Fatty acid synthesis: 132, 13
- Nucleotide interconversion: 86, 77
- Arginine and proline metabolism: 44, 65
- Reactions with no subsystem: 41, 19
- Cell wall biosynthesis: 39, 39
- Xenobiotics metabolism: 37, 43
- Glycolysis/gluconeogenesis: 36, 63
- Pyruvate metabolism: 34, 67
- Phenylalanine metabolism: 34, 44
- Valine, leucine, and isoleucine metabolism: 31, 35
- Pentose and glucuronate interconversions: 30, 50
- Pentose phosphate pathway: 30, 47
- Fructose and mannose metabolism: 30, 53
- Lipopolysaccharide biosynthesis: 30, 32
- Methionine and cysteine metabolism: 29, 39
- Folate metabolism: 29, 32
- Ubiquinone and other terpenoid-quinone biosynthesis: 28, 17
- Citric acid cycle: 26, 46
- Starch and sucrose metabolism: 25, 33
- Flavonoid, isoflavonoid, and polyphenol metabolism: 24, 22
- Glycine, serine, alanine, and threonine metabolism: 23, 39
- Pyrimidine synthesis: 23, 22
- Lysine metabolism: 22, 25
- Glyoxylate and dicarboxylate metabolism: 21, 43
- Fatty acid oxidation: 21, 24
- Vitamin B12 metabolism: 21, 16
- NAD metabolism: 20, 28
- Terpenoid backbone biosynthesis: 20, 16
- Biotin metabolism: 19, 13
- Tyrosine metabolism: 18, 32
- Tryptophan metabolism: 18, 29
- Peptide metabolism: 18, 11
- Pyrimidine catabolism: 17, 21
- Propanoate metabolism: 17, 32
- Purine catabolism: 17, 25
- Aminosugar metabolism: 17, 29
- Histidine metabolism: 17, 19
- Miscellaneous: 16, 29
- Vitamin B2 metabolism: 16, 20
- Thiamine metabolism: 15, 22
- Galactose metabolism: 15, 23
- Vitamin B6 metabolism: 14, 19
- Sulfur metabolism: 14, 22
- CoA synthesis: 13, 11
- Glutamate metabolism: 13, 23
- Purine synthesis: 13, 14
- Sphingolipid metabolism: 13, 8
- Alanine and aspartate metabolism: 13, 28
- Glutathione metabolism: 12, 24
- Butanoate metabolism: 9, 10
- Urea cycle: 9, 20
- Heme synthesis: 9, 11
- Inositol phosphate metabolism: 9, 9
- Ascorbate and aldarate metabolism: 8, 12
- Beta-alanine metabolism: 8, 19
- N-glycan degradation: 8, 8
- Nitrogen metabolism: 7, 6
- Aminobenzoate degradation: 6, 8
- Bile acid metabolism: 6, 2
- Plant polysaccharide degradation: 6, 5
- Nucleotide sugar metabolism: 6, 18
- Others: 6, 8
- Vitamin A metabolism: 6, 14
- Methane metabolism: 5, 5
- O-glycan degradation: 5, 2
- Unassigned: 5, 7
- Benzoate degradation: 4, 4
- Nucleotide salvage pathway: 4, 6
- Phenylpropanoid biosynthesis: 4, 2
- Cholesterol metabolism: 4, 3
- Squalene and cholesterol synthesis: 4, 8
- Geraniol degradation: 4, 9
- Fluorobenzoate degradation: 3, 1
- Tetrahydrobiopterin metabolism: 3, 2
- Primary amine metabolism: 3, 4
- Fatty acid biosynthesis: 3, 2
- Taurine and hypotaurine metabolism: 3, 7
- ROS detoxification: 3, 10
- Zeatin biosynthesis: 2, 2
- Toluene degradation: 2, 3
- Atrazine degradation: 2, 2
- Oxidative phosphorylation: 2, 3
- Steroid metabolism: 2, 4
- Biosynthesis of siderophore group nonribosomal peptides: 2, 2
- Diterpenoid biosynthesis: 2, 1
- tRNA Charging: 2, 3
- Bile acid synthesis: 2, 10
- Histone phosphorylation: 2, 5
- Limonene and pinene degradation: 2, 3
- Naphthalene degradation: 2, 4
- CoA catabolism: 2, 3
- Isoquinoline alkaloid biosynthesis: 2, 2
- Carbon fixation pathways in prokaryotes: 1, 4
- Glycine, serine and threonine metabolism: 1, 1
- Transport, extracellular: 1, 0
- C5-branched dibasic acid metabolism: 1, 2
- Nicotine degradation: 1, 1
- Heparan sulfate degradation: 1, 1
- Glycosphingolipid metabolism: 1, 2
- Arachidonic acid metabolism: 1, 2
- D-Arginine and D-ornithine metabolism: 1, 2
- Cyanoamino acid metabolism: 1, 4
- Lipoate metabolism: 1, 2
- Carbon fixation in photosynthetic organisms: 1, 1
- Selenoamino acid metabolism: 1, 3